Sulfur metabolism - Bifidobacterium longum subsp. longum F8
KEGG pathway blg00920
Organism: Bifidobacterium longum subsp. longum F8 (Prokaryotes > Bacteria > Actinomycetota > Bifidobacterium)
Derived from the reference map by orthology, which does not show that the pathway is active here.
Class: Metabolism > Energy metabolism

[Reactions]
* O-Succinyl-L-homoserine + Hydrogen sulfide => Succinate + L-Homocysteine. O-Succinyl-L-homoserine + Hydrogen sulfide <=> L-Homocysteine + Succinate (R01288, EC 2.5.1.48). Catalysed by cystathionine gamma-synthase: BIL_04560, BIL_13880.
* L-Homoserine => O-Succinyl-L-homoserine. Succinyl-CoA + L-Homoserine <=> CoA + O-Succinyl-L-homoserine (R01777, EC 2.3.1.46). Catalysed by homoserine O-succinyltransferase/O-acetyltransferase: BIL_16410.
